One subsystem of AGORA2 Escherichia coli DEC9E, a genome-scale metabolic model of Escherichia coli DEC9E, version 2.01: 4 reactions and 2 genes.

reaction | equation | compartment | EC | gene rule | PMID
Coniferyl aldehyde:NADP oxidoreductase | Coniferaldehyde + H2O + NADP+ <=> Ferulate + 2 H+ + NADPH | cytosol | - | BE89_RS17520 or WP_000173200.1 | -
Coniferyl aldehyde:NAD oxidoreductase | Coniferaldehyde + H2O + NAD+ <=> Ferulate + 2 H+ + NADH | cytosol | - | WP_000173200.1 or BE89_RS17520 | -
sinapoyl aldehyde:NADP oxidoreductase | H2O + NADP+ + Sinapaldehyde <=> 2 H+ + NADPH + Sinapate | cytosol | - | WP_000173200.1 or BE89_RS17520 | -
sinapoyl aldehyde:NAD oxidoreductase | H2O + NAD+ + Sinapaldehyde <=> 2 H+ + NADH + Sinapate | cytosol | - | WP_000173200.1 or BE89_RS17520 | -

Genes: BE89_RS17520, WP_000173200.1

Subsystem: Phenylpropanoid biosynthesis